1262799.0 (lanl/friendlyNets): Amino sugar and nucleotide sugar metabolism
Organism: Clostridium sp. CAG:354
7 reactions and 8 genes.
The model file names no subsystems; reactions are grouped by the subsystem or pathway that their identifiers have in BiGG, VMH, KEGG or MetaCyc, so a group may be only a fragment of its pathway.

1. UDP-N-acetylmuramate:NADP+ oxidoreductase, EC 1.1.1.158, 1.3.1.98
   NADP + UDP-MurNAc <=> UDP-N-acetylglucosamine enolpyruvate + NADPH + H+  (cytosol)
   Genes: CDE10970.1

2. Acetyl-CoA:D-glucosamine-1-phosphate N-acetyltransferase, EC 2.3.1.157
   D-Glucosamine1-phosphate + Acetyl-CoA => N-Acetyl-D-glucosamine1-phosphate + CoA + H+  (cytosol)
   Genes: CDE10374.1

3. UTP:N-acetyl-alpha-D-glucosamine-1-phosphate uridylyltransferase, EC 2.7.7.23
   UTP + N-Acetyl-D-glucosamine1-phosphate => PPi + UDP-N-acetylglucosamine  (cytosol)
   Genes: CDE11555.1 or CDE10375.1 or CDE10374.1

4. Phosphoenolpyruvate:UDP-N-acetyl-D-glucosamine 1-carboxyvinyl-transferase, EC 2.5.1.7
   UDP-N-acetylglucosamine + Phosphoenolpyruvate => Phosphate + UDP-N-acetylglucosamine enolpyruvate  (cytosol)
   Genes: CDE11549.1 or CDE10493.1

5. UDP-N-acetyl-D-glucosamine 4-epimerase, EC 5.1.3.2, 5.1.3.7
   UDP-N-acetylglucosamine => UDP-N-acetyl-D-galactosamine  (cytosol)

6. UDP-N-acetyl-D-glucosamine 2-epimerase, EC 5.1.3.14
   UDP-N-acetylglucosamine => UDP-N-acetyl-D-mannosamine  (cytosol)

7. D-Glucosamine 1-phosphate 1,6-phosphomutase, EC 5.4.2.10
   D-Glucosamine1-phosphate <=> D-Glucosamine phosphate  (cytosol)
   Genes: CDE11557.1 or CDE10019.1

Genes: CDE10970.1, CDE11549.1, CDE10493.1, CDE10374.1, CDE11557.1, CDE10019.1, CDE11555.1, CDE10375.1